One subsystem of ecModel (SysBioChalmers/EnzymeConstrained_humanModels), a genome-scale metabolic model of Homo sapiens: 99 reactions and 16 genes.

- arachidonate [cytosol] + H+ [cytosol] + NADPH [cytosol] + 2 O2 [cytosol] + 5.2659e-08 prot_P23219 [extracellular] → H2O [cytosol] + NADP+ [cytosol] + prostaglandin H2 [cytosol]. (No1), encoded by PTGS1.
- arachidonate [endoplasmic reticulum] + H+ [endoplasmic reticulum] + NADPH [endoplasmic reticulum] + 2 O2 [endoplasmic reticulum] + 5.2659e-08 prot_P23219 [extracellular] → H2O [endoplasmic reticulum] + NADP+ [endoplasmic reticulum] + prostaglandin H2 [endoplasmic reticulum]. (No1), encoded by PTGS1.
- prostaglandin H2 → pmet_HMR_8560_REV in the endoplasmic reticulum. (reversible) (arm), encoded by PTGES3 or PTGES2.
- 5.5556e-06 prot_Q15185 [extracellular] + pmet_HMR_8560_REV [endoplasmic reticulum] → prostaglandin E2 [endoplasmic reticulum]. (reversible) (No1), encoded by PTGES3.
- prostaglandin E2 → pmet_HMR_8560 in the endoplasmic reticulum. (arm), encoded by PTGES3 or PTGES2.
- 3.7037e-06 prot_Q15185 [extracellular] + pmet_HMR_8560 [endoplasmic reticulum] → prostaglandin H2 [endoplasmic reticulum]. (No1), encoded by PTGES3.
- 3.7037e-06 prot_Q9H7Z7 [extracellular] + pmet_HMR_8560 [endoplasmic reticulum] → prostaglandin H2 [endoplasmic reticulum]. (No2), encoded by PTGES2.
- 5.5556e-06 prot_Q9H7Z7 [extracellular] + pmet_HMR_8560_REV [endoplasmic reticulum] → prostaglandin E2 [endoplasmic reticulum]. (reversible) (No2), encoded by PTGES2.
- O2 + omega-COOH-dinor-LTE4-CoA → pmet_RE3580X in the peroxisome. Acyl Coenzyme A Oxidase (arm), encoded by ACAA1 or ACOX3 or ACOX1.
- 1.8769e-05 prot_P09110 [extracellular] + pmet_RE3580X [peroxisome] → 18-COOH-(16E)-dinor-LTE5-CoA [peroxisome] + H2O2 [peroxisome]. Acyl Coenzyme A Oxidase (No1), encoded by ACAA1.
- 12.8601 prot_O15254 [extracellular] + pmet_RE3580X [peroxisome] → 18-COOH-(16E)-dinor-LTE5-CoA [peroxisome] + H2O2 [peroxisome]. Acyl Coenzyme A Oxidase (No2), encoded by ACOX3.
- 12.8601 prot_Q15067 [extracellular] + pmet_RE3580X [peroxisome] → 18-COOH-(16E)-dinor-LTE5-CoA [peroxisome] + H2O2 [peroxisome]. Acyl Coenzyme A Oxidase (No3), encoded by ACOX1.
- H2O + LTD4 → glycine + leukotriene E4 in the cytosol. HMR_8552, no gene assigned.
- glycine + leukotriene E4 → H2O + LTD4 in the cytosol. (reversible), no gene assigned.
- H2O + thromboxane A2 → Thromboxane B2 in the cytosol. Formation of Thromboxane B2, no gene assigned.
- NAD+ + Thromboxane B2 → 11-dehydro-thromboxane B2 + H+ + NADH in the cytosol. NAD Dependent 11-Hydroxythromboxane B2 Dehydrogenase, no gene assigned.
- Thromboxane B2 → H2O + thromboxane A2 in the cytosol. Formation of Thromboxane B2 (reversible), no gene assigned.
- (13E)-11alpha-hydroxy-9,15-dioxoprost-13-enoate + H+ + NADPH → pmet_HMR_8546 in the cytosol. (arm), encoded by DHRS4 or CBR1 or CBR3.
- 1.5518e-06 prot_Q9BTZ2 [extracellular] + pmet_HMR_8546 [cytosol] → NADP+ [cytosol] + prostaglandin E1 [cytosol]. (No1), encoded by DHRS4.
- NADP+ + prostaglandin E1 → pmet_HMR_8546_REV in the cytosol. (reversible) (arm), encoded by DHRS4 or CBR1 or CBR3.
- 1.1431e-06 prot_Q9BTZ2 [extracellular] + pmet_HMR_8546_REV [cytosol] → (13E)-11alpha-hydroxy-9,15-dioxoprost-13-enoate [cytosol] + H+ [cytosol] + NADPH [cytosol]. (reversible) (No1), encoded by DHRS4.
- 1.1431e-06 prot_P16152 [extracellular] + pmet_HMR_8546_REV [cytosol] → (13E)-11alpha-hydroxy-9,15-dioxoprost-13-enoate [cytosol] + H+ [cytosol] + NADPH [cytosol]. (reversible) (No2), encoded by CBR1.
- 1.1431e-06 prot_O75828 [extracellular] + pmet_HMR_8546_REV [cytosol] → (13E)-11alpha-hydroxy-9,15-dioxoprost-13-enoate [cytosol] + H+ [cytosol] + NADPH [cytosol]. (reversible) (No3), encoded by CBR3.
- 1.5518e-06 prot_P16152 [extracellular] + pmet_HMR_8546 [cytosol] → NADP+ [cytosol] + prostaglandin E1 [cytosol]. (No2), encoded by CBR1.
- 1.5518e-06 prot_O75828 [extracellular] + pmet_HMR_8546 [cytosol] → NADP+ [cytosol] + prostaglandin E1 [cytosol]. (No3), encoded by CBR3.
- H2O + leukotriene C4 → pmet_HMR_8548 in the endoplasmic reticulum. (arm), encoded by GGT1 or GGT7.
- 2.4155e-07 prot_P19440 [extracellular] + pmet_HMR_8548 [endoplasmic reticulum] → glutamate [endoplasmic reticulum] + LTD4 [endoplasmic reticulum]. (No1), encoded by GGT1.
- glutamate + LTD4 → pmet_HMR_8548_REV in the endoplasmic reticulum. (reversible) (arm), encoded by GGT1 or GGT7.
- 2.4155e-07 prot_P19440 [extracellular] + pmet_HMR_8548_REV [endoplasmic reticulum] → H2O [endoplasmic reticulum] + leukotriene C4 [endoplasmic reticulum]. (reversible) (No1), encoded by GGT1.
- 2.4155e-07 prot_Q9UJ14 [extracellular] + pmet_HMR_8548_REV [endoplasmic reticulum] → H2O [endoplasmic reticulum] + leukotriene C4 [endoplasmic reticulum]. (reversible) (No2), encoded by GGT7.
- 2.4155e-07 prot_Q9UJ14 [extracellular] + pmet_HMR_8548 [endoplasmic reticulum] → glutamate [endoplasmic reticulum] + LTD4 [endoplasmic reticulum]. (No2), encoded by GGT7.
- 6,7-dihydro-5-oxo-12-epi-LTB4 + ATP + CoA → pmet_RE3335M in the mitochondria. Long-Chain-Fatty-Acid- Coenzyme A Ligase (arm), encoded by ACSL4 or ACSL3 or ACSL1 or ACSL5.
- 0.0095785 prot_O60488 [extracellular] + pmet_RE3335M [mitochondria] → 5-oxo-12(R)-hydroxy-eicosa-(8E,10E,14Z)-trienoyl-CoA [mitochondria] + AMP [mitochondria] + PPi [mitochondria]. Long-Chain-Fatty-Acid- Coenzyme A Ligase (No1), encoded by ACSL4.
- 5-oxo-12(R)-hydroxy-eicosa-(8E,10E,14Z)-trienoyl-CoA + AMP + PPi → pmet_RE3335M_REV in the mitochondria. Long-Chain-Fatty-Acid- Coenzyme A Ligase (reversible) (arm), encoded by ACSL4 or ACSL3 or ACSL1 or ACSL5.
- 0.00023148 prot_O60488 [extracellular] + pmet_RE3335M_REV [mitochondria] → 6,7-dihydro-5-oxo-12-epi-LTB4 [mitochondria] + ATP [mitochondria] + CoA [mitochondria]. Long-Chain-Fatty-Acid- Coenzyme A Ligase (reversible) (No1), encoded by ACSL4.
- 0.00023148 prot_O95573 [extracellular] + pmet_RE3335M_REV [mitochondria] → 6,7-dihydro-5-oxo-12-epi-LTB4 [mitochondria] + ATP [mitochondria] + CoA [mitochondria]. Long-Chain-Fatty-Acid- Coenzyme A Ligase (reversible) (No2), encoded by ACSL3.
- 0.00023148 prot_P33121 [extracellular] + pmet_RE3335M_REV [mitochondria] → 6,7-dihydro-5-oxo-12-epi-LTB4 [mitochondria] + ATP [mitochondria] + CoA [mitochondria]. Long-Chain-Fatty-Acid- Coenzyme A Ligase (reversible) (No3), encoded by ACSL1.
- 0.00023148 prot_Q9ULC5 [extracellular] + pmet_RE3335M_REV [mitochondria] → 6,7-dihydro-5-oxo-12-epi-LTB4 [mitochondria] + ATP [mitochondria] + CoA [mitochondria]. Long-Chain-Fatty-Acid- Coenzyme A Ligase (reversible) (No4), encoded by ACSL5.
- 0.0095785 prot_O95573 [extracellular] + pmet_RE3335M [mitochondria] → 5-oxo-12(R)-hydroxy-eicosa-(8E,10E,14Z)-trienoyl-CoA [mitochondria] + AMP [mitochondria] + PPi [mitochondria]. Long-Chain-Fatty-Acid- Coenzyme A Ligase (No2), encoded by ACSL3.
- 0.0095785 prot_P33121 [extracellular] + pmet_RE3335M [mitochondria] → 5-oxo-12(R)-hydroxy-eicosa-(8E,10E,14Z)-trienoyl-CoA [mitochondria] + AMP [mitochondria] + PPi [mitochondria]. Long-Chain-Fatty-Acid- Coenzyme A Ligase (No3), encoded by ACSL1.
- 0.0095785 prot_Q9ULC5 [extracellular] + pmet_RE3335M [mitochondria] → 5-oxo-12(R)-hydroxy-eicosa-(8E,10E,14Z)-trienoyl-CoA [mitochondria] + AMP [mitochondria] + PPi [mitochondria]. Long-Chain-Fatty-Acid- Coenzyme A Ligase (No4), encoded by ACSL5.
- 6,7-dihydro-5-oxo-12-epi-LTB4 + ATP + CoA → pmet_RE3335R in the endoplasmic reticulum. Long-Chain-Fatty-Acid- Coenzyme A Ligase (arm), encoded by ACSL4 or ACSL3 or SLC27A2 or ACSL1 or ACSL5.
- 0.0095785 prot_O60488 [extracellular] + pmet_RE3335R [endoplasmic reticulum] → 5-oxo-12(R)-hydroxy-eicosa-(8E,10E,14Z)-trienoyl-CoA [endoplasmic reticulum] + AMP [endoplasmic reticulum] + PPi [endoplasmic reticulum]. Long-Chain-Fatty-Acid- Coenzyme A Ligase (No1), encoded by ACSL4.
- 5-oxo-12(R)-hydroxy-eicosa-(8E,10E,14Z)-trienoyl-CoA + AMP + PPi → pmet_RE3335R_REV in the endoplasmic reticulum. Long-Chain-Fatty-Acid- Coenzyme A Ligase (reversible) (arm), encoded by ACSL4 or ACSL3 or SLC27A2 or ACSL1 or ACSL5.
- 0.00023148 prot_O60488 [extracellular] + pmet_RE3335R_REV [endoplasmic reticulum] → 6,7-dihydro-5-oxo-12-epi-LTB4 [endoplasmic reticulum] + ATP [endoplasmic reticulum] + CoA [endoplasmic reticulum]. Long-Chain-Fatty-Acid- Coenzyme A Ligase (reversible) (No1), encoded by ACSL4.
- 0.00023148 prot_O95573 [extracellular] + pmet_RE3335R_REV [endoplasmic reticulum] → 6,7-dihydro-5-oxo-12-epi-LTB4 [endoplasmic reticulum] + ATP [endoplasmic reticulum] + CoA [endoplasmic reticulum]. Long-Chain-Fatty-Acid- Coenzyme A Ligase (reversible) (No2), encoded by ACSL3.
- 0.00023148 prot_O14975 [extracellular] + pmet_RE3335R_REV [endoplasmic reticulum] → 6,7-dihydro-5-oxo-12-epi-LTB4 [endoplasmic reticulum] + ATP [endoplasmic reticulum] + CoA [endoplasmic reticulum]. Long-Chain-Fatty-Acid- Coenzyme A Ligase (reversible) (No3), encoded by SLC27A2.
- 0.00023148 prot_P33121 [extracellular] + pmet_RE3335R_REV [endoplasmic reticulum] → 6,7-dihydro-5-oxo-12-epi-LTB4 [endoplasmic reticulum] + ATP [endoplasmic reticulum] + CoA [endoplasmic reticulum]. Long-Chain-Fatty-Acid- Coenzyme A Ligase (reversible) (No4), encoded by ACSL1.
- 0.00023148 prot_Q9ULC5 [extracellular] + pmet_RE3335R_REV [endoplasmic reticulum] → 6,7-dihydro-5-oxo-12-epi-LTB4 [endoplasmic reticulum] + ATP [endoplasmic reticulum] + CoA [endoplasmic reticulum]. Long-Chain-Fatty-Acid- Coenzyme A Ligase (reversible) (No5), encoded by ACSL5.
- 0.0095785 prot_O95573 [extracellular] + pmet_RE3335R [endoplasmic reticulum] → 5-oxo-12(R)-hydroxy-eicosa-(8E,10E,14Z)-trienoyl-CoA [endoplasmic reticulum] + AMP [endoplasmic reticulum] + PPi [endoplasmic reticulum]. Long-Chain-Fatty-Acid- Coenzyme A Ligase (No2), encoded by ACSL3.
- 0.0095785 prot_O14975 [extracellular] + pmet_RE3335R [endoplasmic reticulum] → 5-oxo-12(R)-hydroxy-eicosa-(8E,10E,14Z)-trienoyl-CoA [endoplasmic reticulum] + AMP [endoplasmic reticulum] + PPi [endoplasmic reticulum]. Long-Chain-Fatty-Acid- Coenzyme A Ligase (No3), encoded by SLC27A2.
- 0.0095785 prot_P33121 [extracellular] + pmet_RE3335R [endoplasmic reticulum] → 5-oxo-12(R)-hydroxy-eicosa-(8E,10E,14Z)-trienoyl-CoA [endoplasmic reticulum] + AMP [endoplasmic reticulum] + PPi [endoplasmic reticulum]. Long-Chain-Fatty-Acid- Coenzyme A Ligase (No4), encoded by ACSL1.
- 0.0095785 prot_Q9ULC5 [extracellular] + pmet_RE3335R [endoplasmic reticulum] → 5-oxo-12(R)-hydroxy-eicosa-(8E,10E,14Z)-trienoyl-CoA [endoplasmic reticulum] + AMP [endoplasmic reticulum] + PPi [endoplasmic reticulum]. Long-Chain-Fatty-Acid- Coenzyme A Ligase (No5), encoded by ACSL5.
- 6,7-dihydro-5-oxo-12-epi-LTB4 + ATP + CoA → pmet_RE3335X in the peroxisome. Long-Chain-Fatty-Acid- Coenzyme A Ligase (arm), encoded by ACSL4 or ACSL3 or SLC27A2 or ACSL1 or ACSL5.
- 0.0095785 prot_O60488 [extracellular] + pmet_RE3335X [peroxisome] → 5-oxo-12(R)-hydroxy-eicosa-(8E,10E,14Z)-trienoyl-CoA [peroxisome] + AMP [peroxisome] + PPi [peroxisome]. Long-Chain-Fatty-Acid- Coenzyme A Ligase (No1), encoded by ACSL4.
- 5-oxo-12(R)-hydroxy-eicosa-(8E,10E,14Z)-trienoyl-CoA + AMP + PPi → pmet_RE3335X_REV in the peroxisome. Long-Chain-Fatty-Acid- Coenzyme A Ligase (reversible) (arm), encoded by ACSL4 or ACSL3 or SLC27A2 or ACSL1 or ACSL5.
- 0.00023148 prot_O60488 [extracellular] + pmet_RE3335X_REV [peroxisome] → 6,7-dihydro-5-oxo-12-epi-LTB4 [peroxisome] + ATP [peroxisome] + CoA [peroxisome]. Long-Chain-Fatty-Acid- Coenzyme A Ligase (reversible) (No1), encoded by ACSL4.
- 0.00023148 prot_O95573 [extracellular] + pmet_RE3335X_REV [peroxisome] → 6,7-dihydro-5-oxo-12-epi-LTB4 [peroxisome] + ATP [peroxisome] + CoA [peroxisome]. Long-Chain-Fatty-Acid- Coenzyme A Ligase (reversible) (No2), encoded by ACSL3.
- 0.00023148 prot_O14975 [extracellular] + pmet_RE3335X_REV [peroxisome] → 6,7-dihydro-5-oxo-12-epi-LTB4 [peroxisome] + ATP [peroxisome] + CoA [peroxisome]. Long-Chain-Fatty-Acid- Coenzyme A Ligase (reversible) (No3), encoded by SLC27A2.
- 0.00023148 prot_P33121 [extracellular] + pmet_RE3335X_REV [peroxisome] → 6,7-dihydro-5-oxo-12-epi-LTB4 [peroxisome] + ATP [peroxisome] + CoA [peroxisome]. Long-Chain-Fatty-Acid- Coenzyme A Ligase (reversible) (No4), encoded by ACSL1.
- 0.00023148 prot_Q9ULC5 [extracellular] + pmet_RE3335X_REV [peroxisome] → 6,7-dihydro-5-oxo-12-epi-LTB4 [peroxisome] + ATP [peroxisome] + CoA [peroxisome]. Long-Chain-Fatty-Acid- Coenzyme A Ligase (reversible) (No5), encoded by ACSL5.
- 0.0095785 prot_O95573 [extracellular] + pmet_RE3335X [peroxisome] → 5-oxo-12(R)-hydroxy-eicosa-(8E,10E,14Z)-trienoyl-CoA [peroxisome] + AMP [peroxisome] + PPi [peroxisome]. Long-Chain-Fatty-Acid- Coenzyme A Ligase (No2), encoded by ACSL3.
- 0.0095785 prot_O14975 [extracellular] + pmet_RE3335X [peroxisome] → 5-oxo-12(R)-hydroxy-eicosa-(8E,10E,14Z)-trienoyl-CoA [peroxisome] + AMP [peroxisome] + PPi [peroxisome]. Long-Chain-Fatty-Acid- Coenzyme A Ligase (No3), encoded by SLC27A2.
- 0.0095785 prot_P33121 [extracellular] + pmet_RE3335X [peroxisome] → 5-oxo-12(R)-hydroxy-eicosa-(8E,10E,14Z)-trienoyl-CoA [peroxisome] + AMP [peroxisome] + PPi [peroxisome]. Long-Chain-Fatty-Acid- Coenzyme A Ligase (No4), encoded by ACSL1.
- 0.0095785 prot_Q9ULC5 [extracellular] + pmet_RE3335X [peroxisome] → 5-oxo-12(R)-hydroxy-eicosa-(8E,10E,14Z)-trienoyl-CoA [peroxisome] + AMP [peroxisome] + PPi [peroxisome]. Long-Chain-Fatty-Acid- Coenzyme A Ligase (No5), encoded by ACSL5.
- 10,11-dihydro-12-epi-LTB4 + ATP + CoA → pmet_RE3446M in the mitochondria. Long-Chain-Fatty-Acid- Coenzyme A Ligase (arm), encoded by ACSL4 or ACSL3 or ACSL1 or ACSL5.
- 0.0095785 prot_O60488 [extracellular] + pmet_RE3446M [mitochondria] → 10,11-dihydro-LTB4-CoA [mitochondria] + AMP [mitochondria] + PPi [mitochondria]. Long-Chain-Fatty-Acid- Coenzyme A Ligase (No1), encoded by ACSL4.
- 10,11-dihydro-LTB4-CoA + AMP + PPi → pmet_RE3446M_REV in the mitochondria. Long-Chain-Fatty-Acid- Coenzyme A Ligase (reversible) (arm), encoded by ACSL4 or ACSL3 or ACSL1 or ACSL5.
- 0.00023148 prot_O60488 [extracellular] + pmet_RE3446M_REV [mitochondria] → 10,11-dihydro-12-epi-LTB4 [mitochondria] + ATP [mitochondria] + CoA [mitochondria]. Long-Chain-Fatty-Acid- Coenzyme A Ligase (reversible) (No1), encoded by ACSL4.
- 0.00023148 prot_O95573 [extracellular] + pmet_RE3446M_REV [mitochondria] → 10,11-dihydro-12-epi-LTB4 [mitochondria] + ATP [mitochondria] + CoA [mitochondria]. Long-Chain-Fatty-Acid- Coenzyme A Ligase (reversible) (No2), encoded by ACSL3.
- 0.00023148 prot_P33121 [extracellular] + pmet_RE3446M_REV [mitochondria] → 10,11-dihydro-12-epi-LTB4 [mitochondria] + ATP [mitochondria] + CoA [mitochondria]. Long-Chain-Fatty-Acid- Coenzyme A Ligase (reversible) (No3), encoded by ACSL1.
- 0.00023148 prot_Q9ULC5 [extracellular] + pmet_RE3446M_REV [mitochondria] → 10,11-dihydro-12-epi-LTB4 [mitochondria] + ATP [mitochondria] + CoA [mitochondria]. Long-Chain-Fatty-Acid- Coenzyme A Ligase (reversible) (No4), encoded by ACSL5.
- 0.0095785 prot_O95573 [extracellular] + pmet_RE3446M [mitochondria] → 10,11-dihydro-LTB4-CoA [mitochondria] + AMP [mitochondria] + PPi [mitochondria]. Long-Chain-Fatty-Acid- Coenzyme A Ligase (No2), encoded by ACSL3.
- 0.0095785 prot_P33121 [extracellular] + pmet_RE3446M [mitochondria] → 10,11-dihydro-LTB4-CoA [mitochondria] + AMP [mitochondria] + PPi [mitochondria]. Long-Chain-Fatty-Acid- Coenzyme A Ligase (No3), encoded by ACSL1.
- 0.0095785 prot_Q9ULC5 [extracellular] + pmet_RE3446M [mitochondria] → 10,11-dihydro-LTB4-CoA [mitochondria] + AMP [mitochondria] + PPi [mitochondria]. Long-Chain-Fatty-Acid- Coenzyme A Ligase (No4), encoded by ACSL5.
- ATP + CoA + 10,11-dihydro-12-epi-LTB4 → pmet_RE3446R in the endoplasmic reticulum. Long-Chain-Fatty-Acid- Coenzyme A Ligase (arm), encoded by ACSL4 or ACSL3 or SLC27A2 or ACSL1 or ACSL5.
- 0.0095785 prot_O60488 [extracellular] + pmet_RE3446R [endoplasmic reticulum] → 10,11-dihydro-LTB4-CoA [endoplasmic reticulum] + AMP [endoplasmic reticulum] + PPi [endoplasmic reticulum]. Long-Chain-Fatty-Acid- Coenzyme A Ligase (No1), encoded by ACSL4.
- 10,11-dihydro-LTB4-CoA + AMP + PPi → pmet_RE3446R_REV in the endoplasmic reticulum. Long-Chain-Fatty-Acid- Coenzyme A Ligase (reversible) (arm), encoded by ACSL4 or ACSL3 or SLC27A2 or ACSL1 or ACSL5.
- 0.00023148 prot_O60488 [extracellular] + pmet_RE3446R_REV [endoplasmic reticulum] → ATP [endoplasmic reticulum] + CoA [endoplasmic reticulum] + 10,11-dihydro-12-epi-LTB4 [endoplasmic reticulum]. Long-Chain-Fatty-Acid- Coenzyme A Ligase (reversible) (No1), encoded by ACSL4.
- 0.00023148 prot_O95573 [extracellular] + pmet_RE3446R_REV [endoplasmic reticulum] → ATP [endoplasmic reticulum] + CoA [endoplasmic reticulum] + 10,11-dihydro-12-epi-LTB4 [endoplasmic reticulum]. Long-Chain-Fatty-Acid- Coenzyme A Ligase (reversible) (No2), encoded by ACSL3.
- 0.00023148 prot_O14975 [extracellular] + pmet_RE3446R_REV [endoplasmic reticulum] → ATP [endoplasmic reticulum] + CoA [endoplasmic reticulum] + 10,11-dihydro-12-epi-LTB4 [endoplasmic reticulum]. Long-Chain-Fatty-Acid- Coenzyme A Ligase (reversible) (No3), encoded by SLC27A2.
- 0.00023148 prot_P33121 [extracellular] + pmet_RE3446R_REV [endoplasmic reticulum] → ATP [endoplasmic reticulum] + CoA [endoplasmic reticulum] + 10,11-dihydro-12-epi-LTB4 [endoplasmic reticulum]. Long-Chain-Fatty-Acid- Coenzyme A Ligase (reversible) (No4), encoded by ACSL1.
- 0.00023148 prot_Q9ULC5 [extracellular] + pmet_RE3446R_REV [endoplasmic reticulum] → ATP [endoplasmic reticulum] + CoA [endoplasmic reticulum] + 10,11-dihydro-12-epi-LTB4 [endoplasmic reticulum]. Long-Chain-Fatty-Acid- Coenzyme A Ligase (reversible) (No5), encoded by ACSL5.
- 0.0095785 prot_O95573 [extracellular] + pmet_RE3446R [endoplasmic reticulum] → 10,11-dihydro-LTB4-CoA [endoplasmic reticulum] + AMP [endoplasmic reticulum] + PPi [endoplasmic reticulum]. Long-Chain-Fatty-Acid- Coenzyme A Ligase (No2), encoded by ACSL3.
- 0.0095785 prot_O14975 [extracellular] + pmet_RE3446R [endoplasmic reticulum] → 10,11-dihydro-LTB4-CoA [endoplasmic reticulum] + AMP [endoplasmic reticulum] + PPi [endoplasmic reticulum]. Long-Chain-Fatty-Acid- Coenzyme A Ligase (No3), encoded by SLC27A2.
- 0.0095785 prot_P33121 [extracellular] + pmet_RE3446R [endoplasmic reticulum] → 10,11-dihydro-LTB4-CoA [endoplasmic reticulum] + AMP [endoplasmic reticulum] + PPi [endoplasmic reticulum]. Long-Chain-Fatty-Acid- Coenzyme A Ligase (No4), encoded by ACSL1.
- 0.0095785 prot_Q9ULC5 [extracellular] + pmet_RE3446R [endoplasmic reticulum] → 10,11-dihydro-LTB4-CoA [endoplasmic reticulum] + AMP [endoplasmic reticulum] + PPi [endoplasmic reticulum]. Long-Chain-Fatty-Acid- Coenzyme A Ligase (No5), encoded by ACSL5.
- 10,11-dihydro-12-epi-LTB4 + ATP + CoA → pmet_RE3446X in the peroxisome. Long-Chain-Fatty-Acid- Coenzyme A Ligase (arm), encoded by ACSL4 or ACSL3 or SLC27A2 or ACSL1 or ACSL5.
- 0.0095785 prot_O60488 [extracellular] + pmet_RE3446X [peroxisome] → 10,11-dihydro-LTB4-CoA [peroxisome] + AMP [peroxisome] + PPi [peroxisome]. Long-Chain-Fatty-Acid- Coenzyme A Ligase (No1), encoded by ACSL4.
- 10,11-dihydro-LTB4-CoA + AMP + PPi → pmet_RE3446X_REV in the peroxisome. Long-Chain-Fatty-Acid- Coenzyme A Ligase (reversible) (arm), encoded by ACSL4 or ACSL3 or SLC27A2 or ACSL1 or ACSL5.
- 0.00023148 prot_O60488 [extracellular] + pmet_RE3446X_REV [peroxisome] → 10,11-dihydro-12-epi-LTB4 [peroxisome] + ATP [peroxisome] + CoA [peroxisome]. Long-Chain-Fatty-Acid- Coenzyme A Ligase (reversible) (No1), encoded by ACSL4.
- 0.00023148 prot_O95573 [extracellular] + pmet_RE3446X_REV [peroxisome] → 10,11-dihydro-12-epi-LTB4 [peroxisome] + ATP [peroxisome] + CoA [peroxisome]. Long-Chain-Fatty-Acid- Coenzyme A Ligase (reversible) (No2), encoded by ACSL3.
- 0.00023148 prot_O14975 [extracellular] + pmet_RE3446X_REV [peroxisome] → 10,11-dihydro-12-epi-LTB4 [peroxisome] + ATP [peroxisome] + CoA [peroxisome]. Long-Chain-Fatty-Acid- Coenzyme A Ligase (reversible) (No3), encoded by SLC27A2.
- 0.00023148 prot_P33121 [extracellular] + pmet_RE3446X_REV [peroxisome] → 10,11-dihydro-12-epi-LTB4 [peroxisome] + ATP [peroxisome] + CoA [peroxisome]. Long-Chain-Fatty-Acid- Coenzyme A Ligase (reversible) (No4), encoded by ACSL1.
- 0.00023148 prot_Q9ULC5 [extracellular] + pmet_RE3446X_REV [peroxisome] → 10,11-dihydro-12-epi-LTB4 [peroxisome] + ATP [peroxisome] + CoA [peroxisome]. Long-Chain-Fatty-Acid- Coenzyme A Ligase (reversible) (No5), encoded by ACSL5.
- 0.0095785 prot_O95573 [extracellular] + pmet_RE3446X [peroxisome] → 10,11-dihydro-LTB4-CoA [peroxisome] + AMP [peroxisome] + PPi [peroxisome]. Long-Chain-Fatty-Acid- Coenzyme A Ligase (No2), encoded by ACSL3.
- 0.0095785 prot_O14975 [extracellular] + pmet_RE3446X [peroxisome] → 10,11-dihydro-LTB4-CoA [peroxisome] + AMP [peroxisome] + PPi [peroxisome]. Long-Chain-Fatty-Acid- Coenzyme A Ligase (No3), encoded by SLC27A2.
- 0.0095785 prot_P33121 [extracellular] + pmet_RE3446X [peroxisome] → 10,11-dihydro-LTB4-CoA [peroxisome] + AMP [peroxisome] + PPi [peroxisome]. Long-Chain-Fatty-Acid- Coenzyme A Ligase (No4), encoded by ACSL1.
- 0.0095785 prot_Q9ULC5 [extracellular] + pmet_RE3446X [peroxisome] → 10,11-dihydro-LTB4-CoA [peroxisome] + AMP [peroxisome] + PPi [peroxisome]. Long-Chain-Fatty-Acid- Coenzyme A Ligase (No5), encoded by ACSL5.

Subsystem: Eicosanoid metabolism